S100_minglc_871_04-11-2021 (andreas-wagner-uzh/community-assembly-2022): Valine, leucine and isoleucine biosynthesis
Organism: an organism or community that the file does not name
3 reactions.
The model file names no subsystems; reactions are grouped by the subsystem or pathway that their identifiers have in BiGG, VMH, KEGG or MetaCyc, so a group may be only a fragment of its pathway.

1. (S)-2-Aceto-2-hydroxybutanoate:NADP+ oxidoreductase (isomerizing) (R05069)
   2ahbut ⇌ (R)-3-Hydroxy-3-methyl-2-oxopentanoate  (cytosol)

2. (R)-2,3-Dihydroxy-3-methylpentanoate:NADP+ oxidoreductase (R05068)
   NADP + 23dhmp ⇌ NADPH + H+ + (R)-3-Hydroxy-3-methyl-2-oxopentanoate  (cytosol)

3. L-Isoleucine:NAD+ oxidoreductase(deaminating) (R02196)
   NADH + NH3 + H+ + 3mop → H2O + NAD + L-Isoleucine  (cytosol)